One subsystem of AGORA2 Selenomonas noxia ATCC 43541, a genome-scale metabolic model of Selenomonas noxia ATCC 43541, version 2.01: 19 reactions and 12 genes.

1. 4-amino-4-deoxychorismate synthase, EC 2.6.1.85
   chorismate + L-glutamine -> 4-amino-4-deoxychorismate + L-glutamate  (cytosol)
   Genes: HMPREF7545_RS01870
   MetaNetX MNXR30623

2. dihydrofolate synthase, EC 6.3.2.12
   ATP + Dihydropteroate + L-glutamate -> ADP + 7,8-Dihydrofolate + proton + hydrogenphosphate  (cytosol)
   Genes: HMPREF7545_RS05970 and HMPREF7545_RS05970
   MetaNetX MNXR32670

3. Folylpolyglutamate Synthetase (10Fthf), EC 6.3.2.17
   10-Formyltetrahydrofolate + ATP + 4 L-glutamate -> 10-formyltetrahydrofolate-[Glu](5) + ADP + 3 Water + proton + hydrogenphosphate  (cytosol)
   Genes: HMPREF7545_RS05970 and HMPREF7545_RS05970
   MetaNetX MNXR81305

4. TetrahydrofolateL-glutamate gamma-ligase (ADP-forming), EC 6.3.2.17
   ATP + L-glutamate + 5,6,7,8-Tetrahydrofolate -> ADP + proton + hydrogenphosphate + Tetrahydrofolyl-[Glu](2)  (cytosol)
   Genes: HMPREF7545_RS05970 and HMPREF7545_RS05970
   MetaNetX MNXR82872

5. Meso-diaminopimelate D-dehydrogenase, EC 1.4.1.16
   meso-2,6-Diaminoheptanedioate + Water + Nicotinamide adenine dinucleotide phosphate <-> proton + L-2-Amino-6-oxopimelate + Nicotinamide adenine dinucleotide phosphate - reduced + Ammonium  (cytosol)
   Genes: HMPREF7545_RS05795
   MetaNetX MNXR93769

6. dihydroneopterin aldolase, EC 4.1.2.25
   Dihydroneopterin -> 2-Amino-4-hydroxy-6-hydroxymethyl-7,8-dihydropteridine + glycolaldehyde  (cytosol)
   Genes: folB
   MetaNetX MNXR1567

7. dihydropteroate synthase, EC 2.5.1.15
   2-Amino-4-hydroxy-6-hydroxymethyl-7,8-dihydropteridine + 4-Aminobenzoate -> Dihydropteroate + Water  (cytosol)
   Genes: folP
   MetaNetX MNXR1587

8. 2-amino-4-hydroxy-6-hydroxymethyldihydropteridine diphosphokinase, EC 2.7.6.3
   2-Amino-4-hydroxy-6-hydroxymethyl-7,8-dihydropteridine + ATP -> 2-Amino-4-hydroxy-6-hydroxymethyl-7,8-dihydropteridine diphosphate + AMP + proton  (cytosol)
   Genes: folK
   MetaNetX MNXR55638

9. dihydropteroate synthase, EC 2.5.1.15
   2-Amino-4-hydroxy-6-hydroxymethyl-7,8-dihydropteridine diphosphate + 4-Aminobenzoate -> Dihydropteroate + Diphosphate  (cytosol)
   Genes: folP
   MetaNetX MNXR69004

10. tetrahydrofolate NADP oxidoreductase, reversed, EC 1.5.1.3
   Folate + proton + 2 Nicotinamide adenine dinucleotide phosphate - reduced -> 2 Nicotinamide adenine dinucleotide phosphate + 5,6,7,8-Tetrahydrofolate  (cytosol)
   MetaNetX MNXR14707

11. Formate-Tetrahydrofolate Ligase, EC 6.3.2.17
   ATP + Formate + 5,6,7,8-Tetrahydrofolate -> 10-Formyltetrahydrofolate + ADP + hydrogenphosphate  (cytosol)
   Genes: HMPREF7545_RS05985
   MetaNetX MNXR2319

12. Methenyltetrahydrofolate Cyclohydrolase, EC 3.5.4.9
   Water + 5,10-Methenyltetrahydrofolate <-> 10-Formyltetrahydrofolate + proton  (cytosol)
   Genes: HMPREF7545_RS05985 or (folD and folD)
   Rhea 23703; KEGG R01655; MetaNetX MNXR101748

13. 5-Formethyltetrahydrofolate Cyclo-Ligase, EC 6.3.3.2
   5-formyltetrahydrofolate(2-) + ATP -> ADP + 5,10-Methenyltetrahydrofolate + hydrogenphosphate  (cytosol)
   Genes: HMPREF7545_RS02155
   Rhea 10491; KEGG R02301; MetaNetX MNXR99668

14. Methylenetetrahydrofolate Dehydrogenase (NADP), EC 1.5.1.5
   5,10-Methylenetetrahydrofolate + Nicotinamide adenine dinucleotide phosphate <-> 5,10-Methenyltetrahydrofolate + Nicotinamide adenine dinucleotide phosphate - reduced  (cytosol)
   Genes: folD and folD
   Rhea 22815; KEGG R01220; MetaNetX MNXR101749

15. methylenetetrahydrofolate reductase NADPH2, EC 1.5.1.20
   5-Methyltetrahydrofolate + Nicotinamide adenine dinucleotide phosphate <-> 2 proton + 5,10-Methylenetetrahydrofolate + Nicotinamide adenine dinucleotide phosphate - reduced  (cytosol)
   Genes: HMPREF7545_RS03915
   MetaNetX MNXR3645

16. GTP 7, 8-8, 9-Dihydrolase, EC 3.5.4.16
   GTP + Water -> Formamidopyrimidine nucleoside triphosphate  (cytosol)
   Genes: folE or folE2
   MetaNetX MNXR2834

17. Formamidopyrimidine Nucleoside Triphosphate 7, 8-8, 9-Dihydrolase, EC 3.5.4.16
   Formamidopyrimidine nucleoside triphosphate + Water -> 2,5-Diaminopyrimidine nucleoside triphosphate + Formate + proton  (cytosol)
   Genes: folE or folE2
   MetaNetX MNXR85297

18. GTP 7, 8-8, 9-Dihydrolase, EC 3.5.4.16
   2,5-Diaminopyrimidine nucleoside triphosphate -> 2,5-Diamino-6-(5-triphosphoryl-3,4-trihydroxy-2-oxopentyl)- amino-4-oxopyrimidine  (cytosol)
   Genes: folE or folE2
   MetaNetX MNXR74388

19. 2-Amino-4-Hydroxy-6- (Erythro-1, 2, 3-Trihydroxypropyl) Dihydropteridine Triphosphate 7, 8-8, 9-Dihydrolase, EC 3.5.4.16
   7,8-dihydroneopterin 3-triphosphate(4-) + Water -> 2,5-Diamino-6-(5-triphosphoryl-3,4-trihydroxy-2-oxopentyl)- amino-4-oxopyrimidine  (cytosol)
   Genes: folE or folE2
   MetaNetX MNXR74304

Subsystem: Folate metabolism